Transport reactions in Homo sapiens (part 19 of 19)
Subsystem of blankName (QuantitativeBiology/ai-hackathon-humangem), a genome-scale metabolic model of Homo sapiens. It holds 4157 reactions and 563 genes.

4033. Transport of Palmitoleoyl-Carnitine
   Na+ [cytosol] + palmitoleoyl-carnitine [cytosol] -> Na+ [extracellular] + palmitoleoyl-carnitine [extracellular]
   Genes: SLC22A5

4034. Transport of Palmitoleoyl-Carnitine
   palmitoleoyl-carnitine [extracellular] <-> palmitoleoyl-carnitine [cytosol]

4035. Transport of Tetradecanoyl Carnitine, Sodium Symport, EC 3.1.1.4
   Na+ [cytosol] + tetradecenoylcarnitine(5) [cytosol] <-> Na+ [extracellular] + tetradecenoylcarnitine(5) [extracellular]

4036. Transport of Tetradecanoyl Carnitine
   tetradecenoylcarnitine(5) [extracellular] <-> tetradecenoylcarnitine(5) [cytosol]
   Evidence: PMID 19720082

4037. Transport of 12-Hydroperoxyeicosa-5, 8, 10, 14-Tetraenoate, by FATP, EC 3.1.1.4
   12(S)-HPETE [cytosol] + ATP [cytosol] + H2O [cytosol] -> 12(S)-HPETE [extracellular] + ADP [cytosol] + H+ [cytosol] + Pi [cytosol]
   Evidence: PMID 9831619, 5555776, 23104810

4038. Transport of 12-Hydroperoxyeicosa-5, 8, 10, 14-Tetraenoate, by Diffusion
   12(S)-HPETE [extracellular] -> 12(S)-HPETE [cytosol]
   Evidence: PMID 17494091, 17164132, 8593700

4039. Transport of 15(S)-HPETE, Active Transport, EC 3.1.1.4
   15(S)-HPETE [cytosol] + ATP [cytosol] + H2O [cytosol] -> ADP [cytosol] + H+ [cytosol] + Pi [cytosol] + 15(S)-HPETE [extracellular]
   Evidence: PMID 23104810

4040. Transport of 15(S)-HPETE, Diffusion
   15(S)-HPETE [extracellular] -> 15(S)-HPETE [cytosol]
   Evidence: PMID 17494091, 17164132, 8593700

4041. Transport of 5-Amino-4-Oxopentanoate, Proton Symport, EC 3.1.1.4
   5-aminolevulinate [cytosol] + 2 H+ [cytosol] <-> 2 H+ [extracellular] + 5-aminolevulinate [extracellular]
   Genes: SLC15A1
   Evidence: PMID 19789362

4042. 5-Aminolevulinate Transport in via Proton Symport
   H+ [extracellular] + 5-aminolevulinate [extracellular] -> 5-aminolevulinate [cytosol] + H+ [cytosol]
   Genes: SLC15A1 or SLC36A1
   Evidence: PMID 19789362

4043. Transport of 11, 12-EET, FATP
   11,12-EET [cytosol] + ATP [cytosol] + H2O [cytosol] -> ADP [cytosol] + H+ [cytosol] + Pi [cytosol] + 11,12-EET [extracellular]
   Evidence: PMID 23104810

4044. Transport of 11, 12-EET, Diffusion
   11,12-EET [extracellular] -> 11,12-EET [cytosol]
   Evidence: PMID 17494091, 17164132, 8593700

4045. Transport of 14, 15-EET, Active Transport
   14,15-EET [cytosol] + ATP [cytosol] + H2O [cytosol] -> ADP [cytosol] + H+ [cytosol] + Pi [cytosol] + 14,15-EET [extracellular]
   Evidence: PMID 9831619, 5555776, 23104810

4046. Transport of 14, 15-EET, Diffusion
   14,15-EET [extracellular] -> 14,15-EET [cytosol]
   Evidence: PMID 17494091, 17164132, 8593700

4047. Transport of 12S-HHT, FATP
   12(S)-HHT [cytosol] + ATP [cytosol] + H2O [cytosol] -> ADP [cytosol] + H+ [cytosol] + Pi [cytosol] + 12(S)-HHT [extracellular]
   Evidence: PMID 24653705, 9831619, 5555776, 23104810

4048. Transport of 12S-HHT by Diffusion
   12(S)-HHT [extracellular] -> 12(S)-HHT [cytosol]
   Evidence: PMID 17494091, 17164132, 8593700

4049. Transport of 15-Hydroxy- (8Z, 11Z, 13E)-Eicosatrienoate, Active Transport
   15(S)-HETrE [cytosol] + ATP [cytosol] + H2O [cytosol] -> ADP [cytosol] + H+ [cytosol] + Pi [cytosol] + 15(S)-HETrE [extracellular]
   Evidence: PMID 24653705, 9831619, 5555776, 23104810

4050. Transport of 15-Hydroxy- (8Z, 11Z, 13E)-Eicosatrienoate, Active
   ATP [cytosol] + H2O [cytosol] + 15(S)-HETrE [extracellular] -> 15(S)-HETrE [cytosol] + ADP [cytosol] + H+ [cytosol] + Pi [cytosol]
   Genes: SLC27A5 or SLC27A6 or SLC27A1 or SLC27A2 or SLC27A3 or SLC27A4
   Evidence: PMID 16868315, 17901542, 16357361, 17495600

4051. Transport of 15(S)-HEPE, Active Transport
   15(S)-HEPE [cytosol] + ATP [cytosol] + H2O [cytosol] -> ADP [cytosol] + H+ [cytosol] + Pi [cytosol] + 15(S)-HEPE [extracellular]
   Evidence: PMID 24653705, 9831619, 5555776, 23104810

4052. Transport of 15(S)-HEPE, Diffusion
   15(S)-HEPE [extracellular] -> 15(S)-HEPE [cytosol]
   Evidence: PMID 17494091, 17164132, 8593700

4053. Transport of 14, 15-DIHETE, Active Transport
   14,15-DiHETE [cytosol] + ATP [cytosol] + H2O [cytosol] -> ADP [cytosol] + H+ [cytosol] + Pi [cytosol] + 14,15-DiHETE [extracellular]
   Evidence: PMID 24653705, 9831619, 5555776, 23104810

4054. Transport of 14, 15-DIHETE, Diffusion
   14,15-DiHETE [extracellular] -> 14,15-DiHETE [cytosol]
   Evidence: PMID 17494091, 17164132, 8593700

4055. Transport of Thromboxane B2
   ATP [cytosol] + H2O [cytosol] + thromboxane B2 [cytosol] -> ADP [cytosol] + H+ [cytosol] + Pi [cytosol] + thromboxane B2 [extracellular]
   Evidence: PMID 15070098

4056. Transport of L-Normetanephrine
   normetanephrine [extracellular] <-> normetanephrine [cytosol]
   Evidence: PMID 24870542

4057. L-Normetanephrine Seceretion via Secretory Vesicle (ATP Driven)
   2 ATP [cytosol] + 2 H2O [cytosol] + 3 normetanephrine [cytosol] -> 2 ADP [cytosol] + 2 H+ [cytosol] + 2 Pi [cytosol] + 3 normetanephrine [extracellular]
   Evidence: PMID 21749716

4058. N-Acetylneuraminate Proton Symport, EC 3.1.4.12
   H+ [extracellular] + N-acetylneuraminate [extracellular] -> H+ [cytosol] + N-acetylneuraminate [cytosol]
   Evidence: PMID 21749716

4059. N-Acetylneuraminate Export
   N-acetylneuraminate [cytosol] -> N-acetylneuraminate [extracellular]
   Evidence: PMID 25901891

4060. Transport of 1-Docosahexenoylglycerophosphocholine (Delta 4, 7, 10, 13, 16, 19), Sn1-Lpc (22:6), EC 3.6.3.44, 3.6.3.1
   ATP [cytosol] + H2O [cytosol] + 1-Docosahexenoylglycerophosphocholine (Delta 4, 7, 10, 13, 16, 19), Sn1-Lpc (22:6) [cytosol] -> ADP [cytosol] + H+ [cytosol] + Pi [cytosol] + 1-Docosahexenoylglycerophosphocholine (Delta 4, 7, 10, 13, 16, 19), Sn1-Lpc (22:6) [extracellular]
   Genes: ABCB4 or ATP8B1 or ATP8B2 or ABCA1 or ATP10A
   Evidence: PMID 9070263, 11355874, 25947375

4061. Transport of 1-Docosahexenoylglycerophosphocholine (Delta 4, 7, 10, 13, 16, 19), Sn1-Lpc (22:6), Vescicular, EC 3.6.3.44, 3.6.3.1
   1-Docosahexenoylglycerophosphocholine (Delta 4, 7, 10, 13, 16, 19), Sn1-Lpc (22:6) [extracellular] -> 1-Docosahexenoylglycerophosphocholine (Delta 4, 7, 10, 13, 16, 19), Sn1-Lpc (22:6) [cytosol]
   Evidence: PMID 10856719

4062. Transport of 2-Linoleoylglycerophosphocholine, EC 3.6.3.44, 3.6.3.1
   ATP [cytosol] + H2O [cytosol] + 2-Linoleoylglycerophosphocholine [cytosol] -> ADP [cytosol] + H+ [cytosol] + Pi [cytosol] + 2-Linoleoylglycerophosphocholine [extracellular]
   Genes: ABCB4 or ATP8B1 or ATP8B2 or ABCA1 or ATP10A
   Evidence: PMID 9070263, 11355874, 25947375

4063. Transport of 2-Linoleoylglycerophosphocholine, Vescicular
   2-Linoleoylglycerophosphocholine [extracellular] -> 2-Linoleoylglycerophosphocholine [cytosol]
   Evidence: PMID 10856719

4064. Transport of 2-Oleoylglycerophosphocholine, EC 3.6.3.44, 3.6.3.1
   ATP [cytosol] + H2O [cytosol] + 2-Oleoylglycerophosphocholine [cytosol] -> ADP [cytosol] + H+ [cytosol] + Pi [cytosol] + 2-Oleoylglycerophosphocholine [extracellular]
   Genes: ABCB4 or ATP8B1 or ATP8B2 or ABCA1 or ATP10A
   Evidence: PMID 9070263, 11355874, 25947375

4065. Transport of 2-Oleoylglycerophosphocholine, Vescicular
   2-Oleoylglycerophosphocholine [extracellular] -> 2-Oleoylglycerophosphocholine [cytosol]
   Evidence: PMID 10856719

4066. Transport of 2-Stearoylglycerophosphocholine, EC 3.6.3.44, 3.6.3.1
   ATP [cytosol] + H2O [cytosol] + 2-Stearoylglycerophosphocholine [cytosol] -> ADP [cytosol] + H+ [cytosol] + Pi [cytosol] + 2-Stearoylglycerophosphocholine [extracellular]
   Genes: ABCB4 or ATP8B1 or ATP8B2 or ABCA1 or ATP10A
   Evidence: PMID 9070263, 11355874, 25947375

4067. Transport of 2-Stearoylglycerophosphocholine, Vescicular
   2-Stearoylglycerophosphocholine [extracellular] -> 2-Stearoylglycerophosphocholine [cytosol]
   Evidence: PMID 10856719

4068. Transport of 1-Arachidonoyl-Glycero-3-Phosphocholine, EC 3.6.3.44, 3.6.3.1
   ATP [cytosol] + H2O [cytosol] + 1-Arachidonoyl-Glycero-3-Phosphocholine [cytosol] -> ADP [cytosol] + H+ [cytosol] + Pi [cytosol] + 1-Arachidonoyl-Glycero-3-Phosphocholine [extracellular]
   Genes: ABCB4 or ATP8B1 or ATP8B2 or ABCA1 or ATP10A
   Evidence: PMID 9070263, 11355874, 25947375

4069. Transport of 1-Arachidonoyl-Glycero-3-Phosphocholine, Vescicular
   1-Arachidonoyl-Glycero-3-Phosphocholine [extracellular] -> 1-Arachidonoyl-Glycero-3-Phosphocholine [cytosol]
   Evidence: PMID 10856719

4070. Transport of 1-Docosahexaenoylglycerophosphocholine, EC 3.6.3.44, 3.6.3.1
   ATP [cytosol] + H2O [cytosol] + 1-Docosahexaenoylglycerophosphocholine [cytosol] -> ADP [cytosol] + H+ [cytosol] + Pi [cytosol] + 1-Docosahexaenoylglycerophosphocholine [extracellular]
   Genes: ABCB4 or ATP8B1 or ATP8B2 or ABCA1 or ATP10A
   Evidence: PMID 9070263, 11355874, 25947375

4071. Transport of 1-Docosahexaenoylglycerophosphocholine, Vescicular
   1-Docosahexaenoylglycerophosphocholine [extracellular] -> 1-Docosahexaenoylglycerophosphocholine [cytosol]
   Evidence: PMID 10856719

4072. Transport of 1-Eicosadienoylglycerophosphocholine (Delta 11, 14), EC 3.6.3.44, 3.6.3.1
   ATP [cytosol] + H2O [cytosol] + 1-Eicosadienoylglycerophosphocholine (Delta 11,14) [cytosol] -> ADP [cytosol] + H+ [cytosol] + Pi [cytosol] + 1-Eicosadienoylglycerophosphocholine (Delta 11,14) [extracellular]
   Genes: ABCB4 or ATP8B1 or ATP8B2 or ABCA1 or ATP10A
   Evidence: PMID 9070263, 11355874, 25947375

4073. Transport of 1-Eicosadienoylglycerophosphocholine (Delta 11, 14), Vescicular
   1-Eicosadienoylglycerophosphocholine (Delta 11,14) [extracellular] -> 1-Eicosadienoylglycerophosphocholine (Delta 11,14) [cytosol]
   Evidence: PMID 10856719

4074. Transport of 1-Eicosatrienoylglycerophosphocholine (Delta 11, 14, 17), EC 3.6.3.44, 3.6.3.1
   ATP [cytosol] + H2O [cytosol] + 1-Eicosatrienoylglycerophosphocholine (Delta 11, 14, 17) [cytosol] -> ADP [cytosol] + H+ [cytosol] + Pi [cytosol] + 1-Eicosatrienoylglycerophosphocholine (Delta 11, 14, 17) [extracellular]
   Genes: ABCB4 or ATP8B1 or ATP8B2 or ABCA1 or ATP10A
   Evidence: PMID 9070263, 11355874, 25947375

4075. Transport of 1-Eicosatrienoylglycerophosphocholine (Delta 11, 14, 17), Vescicular
   1-Eicosatrienoylglycerophosphocholine (Delta 11, 14, 17) [extracellular] -> 1-Eicosatrienoylglycerophosphocholine (Delta 11, 14, 17) [cytosol]
   Evidence: PMID 10856719

4076. Transport of 1-Heptadecanoylglycerophosphocholine, EC 3.6.3.44, 3.6.3.1
   ATP [cytosol] + H2O [cytosol] + 1-Heptadecanoylglycerophosphocholine [cytosol] -> ADP [cytosol] + H+ [cytosol] + Pi [cytosol] + 1-Heptadecanoylglycerophosphocholine [extracellular]
   Genes: ABCB4 or ATP8B1 or ATP8B2 or ABCA1 or ATP10A
   Evidence: PMID 9070263, 11355874, 25947375

4077. Transport of 1-Heptadecanoylglycerophosphocholine, Vescicular
   1-Heptadecanoylglycerophosphocholine [extracellular] -> 1-Heptadecanoylglycerophosphocholine [cytosol]
   Evidence: PMID 10856719

4078. Transport of 1-Linoleoylglycerophosphocholine (Delta 9, 12), EC 3.6.3.44, 3.6.3.1
   ATP [cytosol] + H2O [cytosol] + 1-Linoleoylglycerophosphocholine (Delta 9,12) [cytosol] -> ADP [cytosol] + H+ [cytosol] + Pi [cytosol] + 1-Linoleoylglycerophosphocholine (Delta 9,12) [extracellular]
   Genes: ABCB4 or ATP8B1 or ATP8B2 or ABCA1 or ATP10A
   Evidence: PMID 9070263, 11355874, 25947375

4079. Transport of 1-Linoleoylglycerophosphocholine (Delta 9, 12), Vescicular, EC 3.6.3.44, 3.6.3.1
   1-Linoleoylglycerophosphocholine (Delta 9,12) [extracellular] -> 1-Linoleoylglycerophosphocholine (Delta 9,12) [cytosol]
   Evidence: PMID 10856719

4080. Transport of 1-Myristoylglycerophosphocholine, EC 3.6.3.44, 3.6.3.1
   ATP [cytosol] + H2O [cytosol] + 1-Myristoylglycerophosphocholine [cytosol] -> ADP [cytosol] + H+ [cytosol] + Pi [cytosol] + 1-Myristoylglycerophosphocholine [extracellular]
   Genes: ABCB4 or ATP8B1 or ATP8B2 or ABCA1 or ATP10A
   Evidence: PMID 9070263, 11355874, 25947375

4081. Transport of 1-Myristoylglycerophosphocholine, Vescicular
   1-Myristoylglycerophosphocholine [extracellular] -> 1-Myristoylglycerophosphocholine [cytosol]
   Evidence: PMID 10856719

4082. Transport of 1-Pentadecanoylglycerophosphocholine, Sn1-Lpc (15:0), EC 3.6.3.44, 3.6.3.1
   ATP [cytosol] + H2O [cytosol] + 1-Pentadecanoylglycerophosphocholine, Sn1-Lpc (15:0) [cytosol] -> ADP [cytosol] + H+ [cytosol] + Pi [cytosol] + 1-Pentadecanoylglycerophosphocholine, Sn1-Lpc (15:0) [extracellular]
   Genes: ABCB4 or ATP8B1 or ATP8B2 or ABCA1 or ATP10A
   Evidence: PMID 9070263, 11355874, 25947375

4083. Transport of 1-Pentadecanoylglycerophosphocholine, Sn1-Lpc (15:0), Vescicular
   1-Pentadecanoylglycerophosphocholine, Sn1-Lpc (15:0) [extracellular] -> 1-Pentadecanoylglycerophosphocholine, Sn1-Lpc (15:0) [cytosol]
   Evidence: PMID 10856719

4084. Transport of 1-Octadeca-Trienoylglycerophosphocholine, Sn1-Lpc (18:3, Delta 9, 12, 15), EC 3.6.3.44, 3.6.3.1
   ATP [cytosol] + H2O [cytosol] + 1-Octadeca-Trienoylglycerophosphocholine, Sn1-Lpc (18:3, Delta 9, 12, 15) [cytosol] -> ADP [cytosol] + H+ [cytosol] + Pi [cytosol] + 1-Octadeca-Trienoylglycerophosphocholine, Sn1-Lpc (18:3, Delta 9, 12, 15) [extracellular]
   Genes: ABCB4 or ATP8B1 or ATP8B2 or ABCA1 or ATP10A
   Evidence: PMID 9070263, 11355874, 25947375

4085. Transport of 1-Octadeca-Trienoylglycerophosphocholine, Sn1-Lpc (18:3, Delta 9, 12, 15), Vescicular
   1-Octadeca-Trienoylglycerophosphocholine, Sn1-Lpc (18:3, Delta 9, 12, 15) [extracellular] -> 1-Octadeca-Trienoylglycerophosphocholine, Sn1-Lpc (18:3, Delta 9, 12, 15) [cytosol]
   Evidence: PMID 10856719

4086. Transport of 1-Octadeca-Trienoylglycerophosphocholine, Sn1-Lpc (18:3, Delta 6, 9, 12), EC 3.6.3.44, 3.6.3.1
   ATP [cytosol] + H2O [cytosol] + 1-Octadeca-Trienoylglycerophosphocholine, Sn1-Lpc (18:3, Delta 6, 9, 12) [cytosol] -> ADP [cytosol] + H+ [cytosol] + Pi [cytosol] + 1-Octadeca-Trienoylglycerophosphocholine, Sn1-Lpc (18:3, Delta 6, 9, 12) [extracellular]
   Genes: ABCB4 or ATP8B1 or ATP8B2 or ABCA1 or ATP10A
   Evidence: PMID 9070263, 11355874, 25947375

4087. Transport of 1-Octadeca-Trienoylglycerophosphocholine, Sn1-Lpc (18:3, Delta 6, 9, 12), Vescicular
   1-Octadeca-Trienoylglycerophosphocholine, Sn1-Lpc (18:3, Delta 6, 9, 12) [extracellular] -> 1-Octadeca-Trienoylglycerophosphocholine, Sn1-Lpc (18:3, Delta 6, 9, 12) [cytosol]
   Evidence: PMID 10856719

4088. Transport of 1-NoNADecanoylglycerophosphocholine, Sn1-Lpc (19:0), EC 3.6.3.44, 3.6.3.1
   ATP [cytosol] + H2O [cytosol] + 1-Nonadecanoylglycerophosphocholine, Sn1-Lpc (19:0) [cytosol] -> ADP [cytosol] + H+ [cytosol] + Pi [cytosol] + 1-Nonadecanoylglycerophosphocholine, Sn1-Lpc (19:0) [extracellular]
   Genes: ABCB4 or ATP8B1 or ATP8B2 or ABCA1 or ATP10A
   Evidence: PMID 9070263, 11355874, 25947375

4089. Transport of 1-NoNADecanoylglycerophosphocholine, Sn1-Lpc (19:0), Vescicular, EC 3.6.3.44, 3.6.3.1
   1-Nonadecanoylglycerophosphocholine, Sn1-Lpc (19:0) [extracellular] -> 1-Nonadecanoylglycerophosphocholine, Sn1-Lpc (19:0) [cytosol]
   Evidence: PMID 10856719

4090. Transport of 1-Eicosenoylglycerophosphocholine (Delta 11) , Sn1-Lpc (20:1), EC 3.6.3.44, 3.6.3.1
   ATP [cytosol] + H2O [cytosol] + 1-Eicosenoylglycerophosphocholine (Delta 11) ,Sn1-Lpc (20:1) [cytosol] -> ADP [cytosol] + H+ [cytosol] + Pi [cytosol] + 1-Eicosenoylglycerophosphocholine (Delta 11) ,Sn1-Lpc (20:1) [extracellular]
   Genes: ABCB4 or ATP8B1 or ATP8B2 or ABCA1 or ATP10A
   Evidence: PMID 9070263, 11355874, 25947375

4091. Transport of 1-Eicosenoylglycerophosphocholine (Delta 11) , Sn1-Lpc (20:1), Vescicular, EC 3.6.3.44, 3.6.3.1
   1-Eicosenoylglycerophosphocholine (Delta 11) ,Sn1-Lpc (20:1) [extracellular] -> 1-Eicosenoylglycerophosphocholine (Delta 11) ,Sn1-Lpc (20:1) [cytosol]
   Evidence: PMID 10856719

4092. Transport of 1-Dihomo-Linolenoylglycerophosphocholine (20:3, Delta 8, 11, 14), Lysopc A C20:3, EC 3.6.3.44, 3.6.3.1
   ATP [cytosol] + H2O [cytosol] + 1-Dihomo-Linolenoylglycerophosphocholine (20:3, Delta 8, 11, 14), Lysopc A C20:3 [cytosol] -> ADP [cytosol] + H+ [cytosol] + Pi [cytosol] + 1-Dihomo-Linolenoylglycerophosphocholine (20:3, Delta 8, 11, 14), Lysopc A C20:3 [extracellular]
   Genes: ABCB4 or ATP8B1 or ATP8B2 or ABCA1 or ATP10A
   Evidence: PMID 9070263, 11355874, 25947375

4093. Transport of 1-Dihomo-Linolenoylglycerophosphocholine (20:3, Delta 8, 11, 14), Lysopc A C20:3, Vescicular, EC 3.6.3.44, 3.6.3.1
   1-Dihomo-Linolenoylglycerophosphocholine (20:3, Delta 8, 11, 14), Lysopc A C20:3 [extracellular] -> 1-Dihomo-Linolenoylglycerophosphocholine (20:3, Delta 8, 11, 14), Lysopc A C20:3 [cytosol]
   Evidence: PMID 10856719

4094. Transport of 1-Eicosatetraenoylglycerophosphocholine (Delta 8, 11, 14, 17), Sn1-Lpc (20:4), EC 3.6.3.44, 3.6.3.1
   ATP [cytosol] + H2O [cytosol] + 1-Eicosatetraenoylglycerophosphocholine (Delta 8, 11, 14, 17), Sn1-Lpc (20:4) [cytosol] -> ADP [cytosol] + H+ [cytosol] + Pi [cytosol] + 1-Eicosatetraenoylglycerophosphocholine (Delta 8, 11, 14, 17), Sn1-Lpc (20:4) [extracellular]
   Genes: ABCB4 or ATP8B1 or ATP8B2 or ABCA1 or ATP10A
   Evidence: PMID 9070263, 11355874, 25947375

4095. Transport of 1-Eicosatetraenoylglycerophosphocholine (Delta 8, 11, 14, 17), Sn1-Lpc (20:4), Vescicular, EC 3.6.3.44, 3.6.3.1
   1-Eicosatetraenoylglycerophosphocholine (Delta 8, 11, 14, 17), Sn1-Lpc (20:4) [extracellular] -> 1-Eicosatetraenoylglycerophosphocholine (Delta 8, 11, 14, 17), Sn1-Lpc (20:4) [cytosol]
   Evidence: PMID 10856719

4096. Transport of 1-Eicosapentenoylglycerophosphocholine (Delta 5, 8, 11, 14, 17), Sn1-Lpc (20:5), EC 3.6.3.44, 3.6.3.1
   ATP [cytosol] + H2O [cytosol] + 1-Eicosapentenoylglycerophosphocholine (Delta 5, 8, 11, 14, 17), Sn1-Lpc (20:5) [cytosol] -> ADP [cytosol] + H+ [cytosol] + Pi [cytosol] + 1-Eicosapentenoylglycerophosphocholine (Delta 5, 8, 11, 14, 17), Sn1-Lpc (20:5) [extracellular]
   Genes: ABCB4 or ATP8B1 or ATP8B2 or ABCA1 or ATP10A
   Evidence: PMID 9070263, 11355874, 25947375

4097. Transport of 1-Eicosapentenoylglycerophosphocholine (Delta 5, 8, 11, 14, 17), Sn1-Lpc (20:5), Vescicular, EC 3.6.3.44, 3.6.3.1
   1-Eicosapentenoylglycerophosphocholine (Delta 5, 8, 11, 14, 17), Sn1-Lpc (20:5) [extracellular] -> 1-Eicosapentenoylglycerophosphocholine (Delta 5, 8, 11, 14, 17), Sn1-Lpc (20:5) [cytosol]
   Evidence: PMID 10856719

4098. Transport of 1-Docosatetraenoylglycerophosphocholine (Delta 7, 10, 13, 16), Sn1-Lpc (22:4), EC 3.6.3.44, 3.6.3.1
   ATP [cytosol] + H2O [cytosol] + 1-Docosatetraenoylglycerophosphocholine (Delta 7, 10, 13, 16), Sn1-Lpc (22:4) [cytosol] -> ADP [cytosol] + H+ [cytosol] + Pi [cytosol] + 1-Docosatetraenoylglycerophosphocholine (Delta 7, 10, 13, 16), Sn1-Lpc (22:4) [extracellular]
   Genes: ABCB4 or ATP8B1 or ATP8B2 or ABCA1 or ATP10A
   Evidence: PMID 9070263, 11355874, 25947375

4099. Transport of 1-Docosatetraenoylglycerophosphocholine (Delta 7, 10, 13, 16), Sn1-Lpc (22:4), Vescicular, EC 3.6.3.44, 3.6.3.1
   1-Docosatetraenoylglycerophosphocholine (Delta 7, 10, 13, 16), Sn1-Lpc (22:4) [extracellular] -> 1-Docosatetraenoylglycerophosphocholine (Delta 7, 10, 13, 16), Sn1-Lpc (22:4) [cytosol]
   Evidence: PMID 10856719

4100. Transport of 1-Docosapentenoylglycerophosphocholine (Delta 7, 10, 13, 16, 19), Sn1-Lpc (22:5)-W3, EC 3.6.3.44, 3.6.3.1
   ATP [cytosol] + H2O [cytosol] + 1-Docosapentenoylglycerophosphocholine (Delta 7, 10, 13, 16, 19), Sn1-Lpc (22:5)-W3 [cytosol] -> ADP [cytosol] + H+ [cytosol] + Pi [cytosol] + 1-Docosapentenoylglycerophosphocholine (Delta 7, 10, 13, 16, 19), Sn1-Lpc (22:5)-W3 [extracellular]
   Genes: ABCB4 or ATP8B1 or ATP8B2 or ABCA1 or ATP10A
   Evidence: PMID 9070263, 11355874, 25947375

4101. Transport of 1-Docosapentenoylglycerophosphocholine (Delta 7, 10, 13, 16, 19), Sn1-Lpc (22:5)-W3, Vescicular, EC 3.6.3.44, 3.6.3.1
   1-Docosapentenoylglycerophosphocholine (Delta 7, 10, 13, 16, 19), Sn1-Lpc (22:5)-W3 [extracellular] -> 1-Docosapentenoylglycerophosphocholine (Delta 7, 10, 13, 16, 19), Sn1-Lpc (22:5)-W3 [cytosol]
   Evidence: PMID 10856719

4102. Transport of 1-Docosapentenoylglycerophosphocholine (Delta 4, 7, 10, 13, 16), Sn1-Lpc (22:5)-W6, EC 3.6.3.44, 3.6.3.1
   ATP [cytosol] + H2O [cytosol] + 1-Docosapentenoylglycerophosphocholine (Delta 4, 7, 10, 13, 16), Sn1-Lpc (22:5)-W6 [cytosol] -> ADP [cytosol] + H+ [cytosol] + Pi [cytosol] + 1-Docosapentenoylglycerophosphocholine (Delta 4, 7, 10, 13, 16), Sn1-Lpc (22:5)-W6 [extracellular]
   Genes: ABCB4 or ATP8B1 or ATP8B2 or ABCA1 or ATP10A
   Evidence: PMID 9070263, 11355874, 25947375

4103. Transport of 1-Docosapentenoylglycerophosphocholine (Delta 4, 7, 10, 13, 16), Sn1-Lpc (22:5)-W6, Vescicular, EC 3.6.3.44, 3.6.3.1
   1-Docosapentenoylglycerophosphocholine (Delta 4, 7, 10, 13, 16), Sn1-Lpc (22:5)-W6 [extracellular] -> 1-Docosapentenoylglycerophosphocholine (Delta 4, 7, 10, 13, 16), Sn1-Lpc (22:5)-W6 [cytosol]
   Evidence: PMID 10856719

4104. Transport of 1-Lignocericylglycerophosphocholine (24:0), Lysopc A C24, EC 3.6.3.44, 3.6.3.1
   ATP [cytosol] + H2O [cytosol] + 1-Lignocericylglycerophosphocholine (24:0), Lysopc A C24 [cytosol] -> ADP [cytosol] + H+ [cytosol] + Pi [cytosol] + 1-Lignocericylglycerophosphocholine (24:0), Lysopc A C24 [extracellular]
   Genes: ABCB4 or ATP8B1 or ATP8B2 or ABCA1 or ATP10A
   Evidence: PMID 9070263, 11355874, 25947375

4105. Transport of 1-Lignocericylglycerophosphocholine (24:0), Lysopc A C24, Vescicular, EC 3.6.3.44, 3.6.3.1
   1-Lignocericylglycerophosphocholine (24:0), Lysopc A C24 [extracellular] -> 1-Lignocericylglycerophosphocholine (24:0), Lysopc A C24 [cytosol]
   Evidence: PMID 10856719

4106. Transport of 1-Oleoylglycerophosphocholine (Delta 9), EC 3.6.3.44, 3.6.3.1
   ATP [cytosol] + H2O [cytosol] + 1-Oleoylglycerophosphocholine (Delta 9) [cytosol] -> ADP [cytosol] + H+ [cytosol] + Pi [cytosol] + 1-Oleoylglycerophosphocholine (Delta 9) [extracellular]
   Genes: ABCB4 or ATP8B1 or ATP8B2 or ABCA1 or ATP10A
   Evidence: PMID 9070263, 11355874, 25947375

4107. Transport of 1-Oleoylglycerophosphocholine (Delta 9), Vescicular, EC 3.6.3.44, 3.6.3.1
   1-Oleoylglycerophosphocholine (Delta 9) [extracellular] -> 1-Oleoylglycerophosphocholine (Delta 9) [cytosol]
   Evidence: PMID 10856719

4108. Transport of 1-Palmitoleoylglycerophosphocholine (Delta 9), EC 3.6.3.44, 3.6.3.1
   ATP [cytosol] + H2O [cytosol] + 1-Palmitoleoylglycerophosphocholine (Delta 9) [cytosol] -> ADP [cytosol] + H+ [cytosol] + Pi [cytosol] + 1-Palmitoleoylglycerophosphocholine (Delta 9) [extracellular]
   Genes: ABCB4 or ATP8B1 or ATP8B2 or ABCA1 or ATP10A
   Evidence: PMID 9070263, 11355874, 25947375

4109. Transport of 1-Palmitoleoylglycerophosphocholine (Delta 9), Vescicular, EC 3.6.3.44, 3.6.3.1
   1-Palmitoleoylglycerophosphocholine (Delta 9) [extracellular] -> 1-Palmitoleoylglycerophosphocholine (Delta 9) [cytosol]
   Evidence: PMID 10856719

4110. Transport of 1-Stearoylglycerophosphocholine, EC 3.6.3.44, 3.6.3.1
   ATP [cytosol] + H2O [cytosol] + 1-Stearoylglycerophosphocholine [cytosol] -> ADP [cytosol] + H+ [cytosol] + Pi [cytosol] + 1-Stearoylglycerophosphocholine [extracellular]
   Genes: ABCB4 or ATP8B1 or ATP8B2 or ABCA1 or ATP10A
   Evidence: PMID 9070263, 11355874, 25947375

4111. Transport of 1-Stearoylglycerophosphocholine, Vescicular, EC 3.6.3.44, 3.6.3.1
   1-Stearoylglycerophosphocholine [extracellular] -> 1-Stearoylglycerophosphocholine [cytosol]
   Evidence: PMID 10856719

4112. Transport of 1-Didecanoylglycerophosphoethanolamine (C12:0 Pe), EC 3.6.3.1
   ATP [cytosol] + H2O [cytosol] + 1-Didecanoylglycerophosphoethanolamine (C12:0 Pe) [cytosol] -> ADP [cytosol] + H+ [cytosol] + Pi [cytosol] + 1-Didecanoylglycerophosphoethanolamine (C12:0 Pe) [extracellular]
   Genes: ATP11A or ATP11C
   Evidence: PMID 25947375

4113. Transport of 1-Didecanoylglycerophosphoethanolamine (C12:0 Pe), Vescicular, EC 3.6.3.44, 3.6.3.1
   1-Didecanoylglycerophosphoethanolamine (C12:0 Pe) [extracellular] -> 1-Didecanoylglycerophosphoethanolamine (C12:0 Pe) [cytosol]
   Evidence: PMID 10856719

4114. Transport of 1-Tridecanoylglycerophosphoethanolamine (C13:0 Pe), EC 3.6.3.1
   ATP [cytosol] + H2O [cytosol] + 1-Tridecanoylglycerophosphoethanolamine (C13:0 Pe) [cytosol] -> ADP [cytosol] + H+ [cytosol] + Pi [cytosol] + 1-Tridecanoylglycerophosphoethanolamine (C13:0 Pe) [extracellular]
   Genes: ATP11A or ATP11C
   Evidence: PMID 25947375

4115. Transport of 1-Tridecanoylglycerophosphoethanolamine (C13:0 Pe), Vescicular, EC 3.6.3.44, 3.6.3.1
   1-Tridecanoylglycerophosphoethanolamine (C13:0 Pe) [extracellular] -> 1-Tridecanoylglycerophosphoethanolamine (C13:0 Pe) [cytosol]
   Evidence: PMID 10856719

4116. Transport of 1-Myristoylglycerophosphoethanolamine (C14:0 Pe), EC 3.6.3.1
   ATP [cytosol] + H2O [cytosol] + 1-Myristoylglycerophosphoethanolamine (C14:0 Pe) [cytosol] -> ADP [cytosol] + H+ [cytosol] + Pi [cytosol] + 1-Myristoylglycerophosphoethanolamine (C14:0 Pe) [extracellular]
   Genes: ATP11A or ATP11C
   Evidence: PMID 25947375

4117. Transport of 1-Myristoylglycerophosphoethanolamine (C14:0 Pe), Vescicular, EC 3.6.3.44, 3.6.3.1
   1-Myristoylglycerophosphoethanolamine (C14:0 Pe) [extracellular] -> 1-Myristoylglycerophosphoethanolamine (C14:0 Pe) [cytosol]
   Evidence: PMID 10856719

4118. Transport of 1-Pentadecanoylglycerophosphoethanolamine (C15:0 Pe), EC 3.6.3.1
   ATP [cytosol] + H2O [cytosol] + 1-Pentadecanoylglycerophosphoethanolamine (C15:0 Pe) [cytosol] -> ADP [cytosol] + H+ [cytosol] + Pi [cytosol] + 1-Pentadecanoylglycerophosphoethanolamine (C15:0 Pe) [extracellular]
   Genes: ATP11A or ATP11C
   Evidence: PMID 25947375

4119. Transport of 1-Pentadecanoylglycerophosphoethanolamine (C15:0 Pe), Vescicular, EC 3.6.3.44, 3.6.3.1
   1-Pentadecanoylglycerophosphoethanolamine (C15:0 Pe) [extracellular] -> 1-Pentadecanoylglycerophosphoethanolamine (C15:0 Pe) [cytosol]
   Evidence: PMID 10856719

4120. Transport of 1-Hexadecenoylglycerophosphoethanolamine (C16:1 Pe, Delta 9), EC 3.6.3.1
   ATP [cytosol] + H2O [cytosol] + 1-Hexadecenoylglycerophosphoethanolamine (C16:1 Pe, Delta 9) [cytosol] -> ADP [cytosol] + H+ [cytosol] + Pi [cytosol] + 1-Hexadecenoylglycerophosphoethanolamine (C16:1 Pe, Delta 9) [extracellular]
   Genes: ATP11A or ATP11C
   Evidence: PMID 25947375

4121. Transport of 1-Hexadecenoylglycerophosphoethanolamine (C16:1 Pe, Delta 9), Vescicular, EC 3.6.3.44, 3.6.3.1
   1-Hexadecenoylglycerophosphoethanolamine (C16:1 Pe, Delta 9) [extracellular] -> 1-Hexadecenoylglycerophosphoethanolamine (C16:1 Pe, Delta 9) [cytosol]
   Evidence: PMID 10856719

4122. Transport of 1-Heptadecanoylglycerophosphoethanolamine (C17:0 Pe), EC 3.6.3.1
   ATP [cytosol] + H2O [cytosol] + 1-Heptadecanoylglycerophosphoethanolamine (C17:0 Pe) [cytosol] -> ADP [cytosol] + H+ [cytosol] + Pi [cytosol] + 1-Heptadecanoylglycerophosphoethanolamine (C17:0 Pe) [extracellular]
   Genes: ATP11A or ATP11C
   Evidence: PMID 25947375

4123. Transport of 1-Heptadecanoylglycerophosphoethanolamine (C17:0 Pe), Vescicular, EC 3.6.3.44, 3.6.3.1
   1-Heptadecanoylglycerophosphoethanolamine (C17:0 Pe) [extracellular] -> 1-Heptadecanoylglycerophosphoethanolamine (C17:0 Pe) [cytosol]
   Evidence: PMID 10856719

4124. 1-Eicosatrienoylglycerophosphoethanolamine (Delta 11, 14, 17), Lpe (20:3), EC 3.6.3.1
   ATP [cytosol] + H2O [cytosol] + 1-Eicosatrienoylglycerophosphoethanolamine (Delta 11, 14, 17), Lpe (20:3) [cytosol] -> ADP [cytosol] + H+ [cytosol] + Pi [cytosol] + 1-Eicosatrienoylglycerophosphoethanolamine (Delta 11, 14, 17), Lpe (20:3) [extracellular]
   Genes: ATP11A or ATP11C
   Evidence: PMID 25947375

4125. 1-Eicosatrienoylglycerophosphoethanolamine (Delta 11, 14, 17), Lpe (20:3), Vescicular, EC 3.6.3.44, 3.6.3.1
   1-Eicosatrienoylglycerophosphoethanolamine (Delta 11, 14, 17), Lpe (20:3) [extracellular] -> 1-Eicosatrienoylglycerophosphoethanolamine (Delta 11, 14, 17), Lpe (20:3) [cytosol]
   Evidence: PMID 10856719

4126. Transport of 1-Docosahexenoylglyceroethanolamine (Delta 4, 7, 10, 13, 16, 19), Lpe (22:6), EC 3.6.3.1
   ATP [cytosol] + H2O [cytosol] + 1-Docosahexenoylglyceroethanolamine (Delta 4, 7, 10, 13, 16, 19), Lpe (22:6) [cytosol] -> ADP [cytosol] + H+ [cytosol] + Pi [cytosol] + 1-Docosahexenoylglyceroethanolamine (Delta 4, 7, 10, 13, 16, 19), Lpe (22:6) [extracellular]
   Genes: ATP11A or ATP11C
   Evidence: PMID 25947375

4127. Transport of 1-Docosahexenoylglyceroethanolamine (Delta 4, 7, 10, 13, 16, 19), Lpe (22:6), Vescicular, EC 3.6.3.44, 3.6.3.1
   1-Docosahexenoylglyceroethanolamine (Delta 4, 7, 10, 13, 16, 19), Lpe (22:6) [extracellular] -> 1-Docosahexenoylglyceroethanolamine (Delta 4, 7, 10, 13, 16, 19), Lpe (22:6) [cytosol]
   Evidence: PMID 10856719

4128. Transport of 2-Linoleoylglycerophosphoethanolamine, EC 3.6.3.1
   ATP [cytosol] + H2O [cytosol] + 2-Linoleoylglycerophosphoethanolamine [cytosol] -> ADP [cytosol] + H+ [cytosol] + Pi [cytosol] + 2-Linoleoylglycerophosphoethanolamine [extracellular]
   Genes: ATP11A or ATP11C
   Evidence: PMID 25947375

4129. Transport of 2-Linoleoylglycerophosphoethanolamine, Vescicular, EC 3.6.3.44, 3.6.3.1
   2-Linoleoylglycerophosphoethanolamine [extracellular] -> 2-Linoleoylglycerophosphoethanolamine [cytosol]
   Evidence: PMID 10856719

4130. Transport of 1-Arachidonoyl-Sn-Glycero-3-Phosphoethanolamine, EC 3.6.3.1
   ATP [cytosol] + H2O [cytosol] + 1-Arachidonoyl-Sn-Glycero-3-Phosphoethanolamine [cytosol] -> ADP [cytosol] + H+ [cytosol] + Pi [cytosol] + 1-Arachidonoyl-Sn-Glycero-3-Phosphoethanolamine [extracellular]
   Genes: ATP11A or ATP11C
   Evidence: PMID 25947375

4131. Transport of 1-Arachidonoyl-Sn-Glycero-3-Phosphoethanolamine, Vescicular, EC 3.6.3.44, 3.6.3.1
   1-Arachidonoyl-Sn-Glycero-3-Phosphoethanolamine [extracellular] -> 1-Arachidonoyl-Sn-Glycero-3-Phosphoethanolamine [cytosol]
   Evidence: PMID 10856719

4132. Transport of 1-Dihomo-Linolenoylglycerophosphoethanolamine (20:3, Delta 8, 11, 14), EC 3.6.3.1
   ATP [cytosol] + H2O [cytosol] + 1-Dihomo-Linolenoylglycerophosphoethanolamine (20:3, Delta 8, 11, 14) [cytosol] -> ADP [cytosol] + H+ [cytosol] + Pi [cytosol] + 1-Dihomo-Linolenoylglycerophosphoethanolamine (20:3, Delta 8, 11, 14) [extracellular]
   Genes: ATP11A or ATP11C
   Evidence: PMID 25947375

4133. Transport of 1-Dihomo-Linolenoylglycerophosphoethanolamine (20:3, Delta 8, 11, 14), Vescicular, EC 3.6.3.44, 3.6.3.1
   1-Dihomo-Linolenoylglycerophosphoethanolamine (20:3, Delta 8, 11, 14) [extracellular] -> 1-Dihomo-Linolenoylglycerophosphoethanolamine (20:3, Delta 8, 11, 14) [cytosol]
   Evidence: PMID 10856719

4134. Transport of 1-Linoleoylglycerophosphoethanolamine (Delta 9, 12), EC 3.6.3.1
   ATP [cytosol] + H2O [cytosol] + 1-Linoleoylglycerophosphoethanolamine (Delta 9,12) [cytosol] -> ADP [cytosol] + H+ [cytosol] + Pi [cytosol] + 1-Linoleoylglycerophosphoethanolamine (Delta 9,12) [extracellular]
   Genes: ATP11A or ATP11C
   Evidence: PMID 25947375

4135. Transport of 1-Linoleoylglycerophosphoethanolamine (Delta 9, 12), Vescicular, EC 3.6.3.44, 3.6.3.1
   1-Linoleoylglycerophosphoethanolamine (Delta 9,12) [extracellular] -> 1-Linoleoylglycerophosphoethanolamine (Delta 9,12) [cytosol]
   Evidence: PMID 10856719

4136. Transport of 1-Palmitoylglycerophosphoethanolamine, EC 3.6.3.1
   ATP [cytosol] + H2O [cytosol] + 1-Palmitoylglycerophosphoethanolamine [cytosol] -> ADP [cytosol] + H+ [cytosol] + Pi [cytosol] + 1-Palmitoylglycerophosphoethanolamine [extracellular]
   Genes: ATP11A or ATP11C
   Evidence: PMID 25947375

4137. Transport of 1-Palmitoylglycerophosphoethanolamine, Vescicular, EC 3.6.3.1
   1-Palmitoylglycerophosphoethanolamine [extracellular] -> 1-Palmitoylglycerophosphoethanolamine [cytosol]
   Evidence: PMID 10856719

4138. Transport of 1-Oleoylglycerophosphoethanolamine (Delta 9), EC 3.6.3.1
   ATP [cytosol] + H2O [cytosol] + 1-Oleoylglycerophosphoethanolamine (Delta 9) [cytosol] -> ADP [cytosol] + H+ [cytosol] + Pi [cytosol] + 1-Oleoylglycerophosphoethanolamine (Delta 9) [extracellular]
   Genes: ATP11A or ATP11C
   Evidence: PMID 25947375

4139. Transport of 1-Oleoylglycerophosphoethanolamine (Delta 9), Vescicular, EC 3.6.3.1
   1-Oleoylglycerophosphoethanolamine (Delta 9) [extracellular] -> 1-Oleoylglycerophosphoethanolamine (Delta 9) [cytosol]
   Evidence: PMID 10856719

4140. Transport of 1-Palmitoylglycerophosphocholine, EC 3.6.3.44, 3.6.3.1
   ATP [cytosol] + H2O [cytosol] + 1-Palmitoylglycerophosphocholine [cytosol] -> ADP [cytosol] + H+ [cytosol] + Pi [cytosol] + 1-Palmitoylglycerophosphocholine [extracellular]
   Genes: ABCB4 or ATP8B1 or ATP8B2 or ABCA1 or ATP10A
   Evidence: PMID 9070263, 11355874, 25947375

4141. Transport of 1-Palmitoylglycerophosphocholine, Vescicular, EC 3.6.3.44, 3.6.3.1
   1-Palmitoylglycerophosphocholine [extracellular] -> 1-Palmitoylglycerophosphocholine [cytosol]
   Evidence: PMID 10856719

4142. Transport of 1-Stearoylglycerophosphoethanolamine, EC 3.6.3.1
   ATP [cytosol] + H2O [cytosol] + 1-Stearoylglycerophosphoethanolamine [cytosol] -> ADP [cytosol] + H+ [cytosol] + Pi [cytosol] + 1-Stearoylglycerophosphoethanolamine [extracellular]
   Genes: ATP11A or ATP11C
   Evidence: PMID 25947375

4143. Transport of 1-Stearoylglycerophosphoethanolamine, Vescicular, EC 3.6.3.1
   1-Stearoylglycerophosphoethanolamine [extracellular] -> 1-Stearoylglycerophosphoethanolamine [cytosol]
   Evidence: PMID 10856719

4144. Facilitated Diffusion via Aquaporin into Extracellular Space, EC 3.6.3.44
   methylamine [cytosol] <-> methylamine [extracellular]
   Genes: AQP8
   Evidence: PMID 15948717

4145. Transport via Proton Antiport (Ammonium Transporter Rh Type C Or Type B) into Extracellular Space
   H+ [cytosol] + methylamine [extracellular] <-> H+ [extracellular] + methylamine [cytosol]
   Genes: RHBG or RHCG

4146. Uptake via Octn2 Transporter into Extracellular Space
   Na+ [extracellular] + hexadecenoylcarnitine(9) [extracellular] -> hexadecenoylcarnitine(9) [cytosol] + Na+ [cytosol]
   Genes: SLC1A5 or SLC22A5
   Evidence: PMID 9685390, 11306651

4147. Passive Diffusion into Extracellular Space
   hexadecenoylcarnitine(9) [cytosol] <-> hexadecenoylcarnitine(9) [extracellular]
   Evidence: PMID 26037250

4148. Transport As Vitamin D
   calcitriol [extracellular] -> calcitriol [cytosol]
   Genes: NPC1L1 or SCARB1 or CD36

4149. Assumed Passive Diffusion into Extracellular Space
   calcitriol [cytosol] -> calcitriol [extracellular]

4150. MAR10082
   ATP [cytosol] + H2O [cytosol] + omega-muricholic acid [cytosol] -> ADP [cytosol] + H+ [cytosol] + Pi [cytosol] + omega-muricholic acid [extracellular]
   Genes: ABCB11 or ABCC3
   Evidence: PMID 17404808, 19498215

4151. MAR10118
   2 Na+ [extracellular] + omega-muricholic acid [extracellular] -> 2 Na+ [cytosol] + omega-muricholic acid [cytosol]
   Genes: SLC10A1
   Evidence: PMID 17404808, 19498215

4152. MAR10103
   ATP [cytosol] + H2O [cytosol] + hyocholic acid [cytosol] -> ADP [cytosol] + H+ [cytosol] + Pi [cytosol] + hyocholic acid [extracellular]
   Genes: ABCB11 or ABCC3
   Evidence: PMID 17404808, 19498215

4153. MAR10119
   2 Na+ [extracellular] + hyocholic acid [extracellular] -> 2 Na+ [cytosol] + hyocholic acid [cytosol]
   Genes: SLC10A1
   Evidence: PMID 17404808, 19498215

4154. MAR10110
   ATP [cytosol] + H2O [cytosol] + dehydrocholic acid [cytosol] -> ADP [cytosol] + H+ [cytosol] + Pi [cytosol] + dehydrocholic acid [extracellular]
   Genes: ABCB11 or ABCC3
   Evidence: PMID 17404808, 19498215

4155. MAR10120
   2 Na+ [extracellular] + dehydrocholic acid [extracellular] -> 2 Na+ [cytosol] + dehydrocholic acid [cytosol]
   Genes: SLC10A1
   Evidence: PMID 17404808, 19498215

4156. MAR10125
   ATP [cytosol] + H2O [cytosol] + tauro-hyodeoxycholic acid [cytosol] -> ADP [cytosol] + H+ [cytosol] + Pi [cytosol] + tauro-hyodeoxycholic acid [extracellular]
   Genes: ABCB11 or ABCC3
   Evidence: PMID 17404808, 19498215

4157. MAR10127
   2 Na+ [extracellular] + tauro-hyodeoxycholic acid [extracellular] -> 2 Na+ [cytosol] + tauro-hyodeoxycholic acid [cytosol]
   Genes: SLC10A1
   Evidence: PMID 17404808, 19498215